A KEGG organism pathway
Organism: Thermotoga maritima MSB8 (Prokaryotes > Bacteria > Thermotogota > Thermotoga) (part 1 of 5)
Genes are placed on KEGG's reference pathway by orthology. The organism may not use every step.

## Reaction sequence 1
Step 1: Acetyl-[acyl-carrier protein] + Malonyl-[acyl-carrier protein] <=> Acetoacetyl-[acp]. Acetyl-[acyl-carrier protein] + Malonyl-[acyl-carrier protein] <=> Acetoacetyl-[acp] + CO2 + Acyl-carrier protein (R04355, EC 2.3.1.179). Catalysed by 3-oxoacyl-[acyl-carrier-protein] synthase II: Tmari_0803.
Step 2: Acetoacetyl-[acp] <=> (3R)-3-Hydroxybutanoyl-[acyl-carrier protein]. (3R)-3-Hydroxybutanoyl-[acyl-carrier protein] + NADP+ <=> Acetoacetyl-[acp] + NADPH + H+ (R04533, EC 1.1.1.100). Catalysed by 3-oxoacyl-[acyl-carrier protein] reductase: Tmari_1176, Tmari_1732.
Step 3: (3R)-3-Hydroxybutanoyl-[acyl-carrier protein] <=> But-2-enoyl-[acyl-carrier protein]. (3R)-3-Hydroxybutanoyl-[acyl-carrier protein] <=> But-2-enoyl-[acyl-carrier protein] + H2O (R04428, EC 4.2.1.59). Catalysed by 3-hydroxyacyl-[acyl-carrier-protein] dehydratase: Tmari_0802.
Step 4: But-2-enoyl-[acyl-carrier protein] <=> Butyryl-[acp]. Butyryl-[acp] + NAD+ <=> But-2-enoyl-[acyl-carrier protein] + NADH + H+ (R04429, EC 1.3.1.9). Catalysed by enoyl-[acyl-carrier protein] reductase II: Tmari_0801.
Step 5: Butyryl-[acp] + Malonyl-[acyl-carrier protein] <=> 3-Oxohexanoyl-[acp]. Butyryl-[acp] + Malonyl-[acyl-carrier protein] <=> 3-Oxohexanoyl-[acp] + CO2 + Acyl-carrier protein (R04952, EC 2.3.1.179). Catalysed by 3-oxoacyl-[acyl-carrier-protein] synthase II: Tmari_0803.
Step 6: 3-Oxohexanoyl-[acp] <=> (3R)-3-Hydroxyhexanoyl-[acyl-carrier protein]. (3R)-3-Hydroxyhexanoyl-[acyl-carrier protein] + NADP+ <=> 3-Oxohexanoyl-[acp] + NADPH + H+ (R04953, EC 1.1.1.100). Catalysed by 3-oxoacyl-[acyl-carrier protein] reductase: Tmari_1176, Tmari_1732.
Step 7: (3R)-3-Hydroxyhexanoyl-[acyl-carrier protein] <=> trans-Hex-2-enoyl-[acp]. (3R)-3-Hydroxyhexanoyl-[acyl-carrier protein] <=> trans-Hex-2-enoyl-[acp] + H2O (R04954, EC 4.2.1.59). Catalysed by 3-hydroxyacyl-[acyl-carrier-protein] dehydratase: Tmari_0802.
Step 8: trans-Hex-2-enoyl-[acp] <=> Hexanoyl-[acp]. Hexanoyl-[acp] + NAD+ <=> trans-Hex-2-enoyl-[acp] + NADH + H+ (R04955, EC 1.3.1.9). Catalysed by enoyl-[acyl-carrier protein] reductase II: Tmari_0801.
Step 9: Hexanoyl-[acp] + Malonyl-[acyl-carrier protein] <=> 3-Oxooctanoyl-[acp]. Hexanoyl-[acp] + Malonyl-[acyl-carrier protein] <=> 3-Oxooctanoyl-[acp] + CO2 + Acyl-carrier protein (R04957, EC 2.3.1.179). Catalysed by 3-oxoacyl-[acyl-carrier-protein] synthase II: Tmari_0803.
Step 10: 3-Oxooctanoyl-[acp] <=> (3R)-3-Hydroxyoctanoyl-[acyl-carrier protein]. (3R)-3-Hydroxyoctanoyl-[acyl-carrier protein] + NADP+ <=> 3-Oxooctanoyl-[acp] + NADPH + H+ (R04536, EC 1.1.1.100). Catalysed by 3-oxoacyl-[acyl-carrier protein] reductase: Tmari_1176, Tmari_1732.
Step 11: (3R)-3-Hydroxyoctanoyl-[acyl-carrier protein] <=> trans-Oct-2-enoyl-[acp]. (3R)-3-Hydroxyoctanoyl-[acyl-carrier protein] <=> trans-Oct-2-enoyl-[acp] + H2O (R04537, EC 4.2.1.59). Catalysed by 3-hydroxyacyl-[acyl-carrier-protein] dehydratase: Tmari_0802.
Step 12: trans-Oct-2-enoyl-[acp] <=> Octanoyl-[acp]. Octanoyl-[acp] + NAD+ <=> trans-Oct-2-enoyl-[acp] + NADH + H+ (R04958, EC 1.3.1.9). Catalysed by enoyl-[acyl-carrier protein] reductase II: Tmari_0801.
Step 13: Octanoyl-[acp] + Malonyl-[acyl-carrier protein] <=> 3-Oxodecanoyl-[acp]. Octanoyl-[acp] + Malonyl-[acyl-carrier protein] <=> 3-Oxodecanoyl-[acp] + CO2 + Acyl-carrier protein (R04960, EC 2.3.1.179). Catalysed by 3-oxoacyl-[acyl-carrier-protein] synthase II: Tmari_0803.
Step 14: 3-Oxodecanoyl-[acp] <=> (3R)-3-Hydroxydecanoyl-[acyl-carrier protein]. (3R)-3-Hydroxydecanoyl-[acyl-carrier protein] + NADP+ <=> 3-Oxodecanoyl-[acp] + NADPH (R04534, EC 1.1.1.100). Catalysed by 3-oxoacyl-[acyl-carrier protein] reductase: Tmari_1176, Tmari_1732.
Step 15: (3R)-3-Hydroxydecanoyl-[acyl-carrier protein] <=> trans-Dec-2-enoyl-[acp]. (3R)-3-Hydroxydecanoyl-[acyl-carrier protein] <=> trans-Dec-2-enoyl-[acp] + H2O (R04535, EC 4.2.1.59). Catalysed by 3-hydroxyacyl-[acyl-carrier-protein] dehydratase: Tmari_0802.
Step 16: trans-Dec-2-enoyl-[acp] <=> Decanoyl-[acp]. Decanoyl-[acp] + NAD+ <=> trans-Dec-2-enoyl-[acp] + NADH + H+ (R04961, EC 1.3.1.9). Catalysed by enoyl-[acyl-carrier protein] reductase II: Tmari_0801.
Step 17: Decanoyl-[acp] + Malonyl-[acyl-carrier protein] <=> 3-Oxododecanoyl-[acp]. Decanoyl-[acp] + Malonyl-[acyl-carrier protein] <=> 3-Oxododecanoyl-[acp] + CO2 + Acyl-carrier protein (R04963, EC 2.3.1.179). Catalysed by 3-oxoacyl-[acyl-carrier-protein] synthase II: Tmari_0803.
Step 18: 3-Oxododecanoyl-[acp] <=> (3R)-3-Hydroxydodecanoyl-[acyl-carrier protein]. (3R)-3-Hydroxydodecanoyl-[acyl-carrier protein] + NADP+ <=> 3-Oxododecanoyl-[acp] + NADPH + H+ (R04964, EC 1.1.1.100). Catalysed by 3-oxoacyl-[acyl-carrier protein] reductase: Tmari_1176, Tmari_1732.
Step 19: (3R)-3-Hydroxydodecanoyl-[acyl-carrier protein] <=> trans-Dodec-2-enoyl-[acp]. (3R)-3-Hydroxydodecanoyl-[acyl-carrier protein] <=> trans-Dodec-2-enoyl-[acp] + H2O (R04965, EC 4.2.1.59). Catalysed by 3-hydroxyacyl-[acyl-carrier-protein] dehydratase: Tmari_0802.
Step 20: trans-Dodec-2-enoyl-[acp] <=> Dodecanoyl-[acyl-carrier protein]. Dodecanoyl-[acyl-carrier protein] + NAD+ <=> trans-Dodec-2-enoyl-[acp] + NADH + H+ (R04724, EC 1.3.1.9). Catalysed by enoyl-[acyl-carrier protein] reductase II: Tmari_0801.
Step 21: Dodecanoyl-[acyl-carrier protein] + Malonyl-[acyl-carrier protein] <=> 3-Oxotetradecanoyl-[acp]. Dodecanoyl-[acyl-carrier protein] + Malonyl-[acyl-carrier protein] <=> 3-Oxotetradecanoyl-[acp] + CO2 + Acyl-carrier protein (R04726, EC 2.3.1.179). Catalysed by 3-oxoacyl-[acyl-carrier-protein] synthase II: Tmari_0803.
Step 22: 3-Oxotetradecanoyl-[acp] <=> (3R)-3-Hydroxytetradecanoyl-[acyl-carrier protein]. (3R)-3-Hydroxytetradecanoyl-[acyl-carrier protein] + NADP+ <=> 3-Oxotetradecanoyl-[acp] + NADPH + H+ (R04566, EC 1.1.1.100). Catalysed by 3-oxoacyl-[acyl-carrier protein] reductase: Tmari_1176, Tmari_1732.
Step 23: (3R)-3-Hydroxytetradecanoyl-[acyl-carrier protein] <=> trans-Tetradec-2-enoyl-[acp]. (3R)-3-Hydroxytetradecanoyl-[acyl-carrier protein] <=> trans-Tetradec-2-enoyl-[acp] + H2O (R04568, EC 4.2.1.59). Catalysed by 3-hydroxyacyl-[acyl-carrier-protein] dehydratase: Tmari_0802.
Step 24: trans-Tetradec-2-enoyl-[acp] <=> Tetradecanoyl-[acp]. Tetradecanoyl-[acp] + NAD+ <=> trans-Tetradec-2-enoyl-[acp] + NADH + H+ (R04966, EC 1.3.1.9). Catalysed by enoyl-[acyl-carrier protein] reductase II: Tmari_0801.
Step 25: Tetradecanoyl-[acp] + Malonyl-[acyl-carrier protein] <=> 3-Oxohexadecanoyl-[acp]. Tetradecanoyl-[acp] + Malonyl-[acyl-carrier protein] <=> 3-Oxohexadecanoyl-[acp] + CO2 + Acyl-carrier protein (R04968, EC 2.3.1.179). Catalysed by 3-oxoacyl-[acyl-carrier-protein] synthase II: Tmari_0803.
Step 26: 3-Oxohexadecanoyl-[acp] <=> (3R)-3-Hydroxypalmitoyl-[acyl-carrier protein]. (3R)-3-Hydroxypalmitoyl-[acyl-carrier protein] + NADP+ <=> 3-Oxohexadecanoyl-[acp] + NADPH + H+ (R04543, EC 1.1.1.100). Catalysed by 3-oxoacyl-[acyl-carrier protein] reductase: Tmari_1176, Tmari_1732.
Step 27: (3R)-3-Hydroxypalmitoyl-[acyl-carrier protein] <=> trans-Hexadec-2-enoyl-[acp]. (3R)-3-Hydroxypalmitoyl-[acyl-carrier protein] <=> trans-Hexadec-2-enoyl-[acp] + H2O (R04544, EC 4.2.1.59). Catalysed by 3-hydroxyacyl-[acyl-carrier-protein] dehydratase: Tmari_0802.
Step 28: trans-Hexadec-2-enoyl-[acp] <=> Hexadecanoyl-[acp]. Hexadecanoyl-[acp] + NAD+ <=> trans-Hexadec-2-enoyl-[acp] + NADH + H+ (R04969, EC 1.3.1.9). Catalysed by enoyl-[acyl-carrier protein] reductase II: Tmari_0801.

## Reaction sequence 2
Step 1: beta-D-Glucose 6-phosphate <=> D-Glucono-1,5-lactone 6-phosphate. beta-D-Glucose 6-phosphate + NADP+ <=> D-Glucono-1,5-lactone 6-phosphate + NADPH + H+ (R02736, EC 1.1.1.363, 1.1.1.49). Catalysed by glucose-6-phosphate 1-dehydrogenase: Tmari_1162. Alternatively: beta-D-Glucose 6-phosphate + NAD+ <=> D-Glucono-1,5-lactone 6-phosphate + NADH + H+ (R10907, EC 1.1.1.363). Catalysed by glucose-6-phosphate 1-dehydrogenase: Tmari_1162.
Step 2: D-Glucono-1,5-lactone 6-phosphate <=> 6-Phospho-D-gluconate. D-Glucono-1,5-lactone 6-phosphate + H2O <=> 6-Phospho-D-gluconate (R02035, EC 3.1.1.31). Catalysed by 6-phosphogluconolactonase: Tmari_1161.
Step 3: 6-Phospho-D-gluconate <=> D-Ribulose 5-phosphate. 6-Phospho-D-gluconate + NADP+ <=> D-Ribulose 5-phosphate + CO2 + NADPH + H+ (R01528, EC 1.1.1.44). Catalysed by 6-phosphogluconate dehydrogenase: Tmari_0435. Alternatively: 6-Phospho-D-gluconate + NAD+ <=> D-Ribulose 5-phosphate + CO2 + NADH + H+ (R10221, EC 1.1.1.343). Catalysed by 6-phosphogluconate dehydrogenase: Tmari_0435.
Step 4: D-Ribulose 5-phosphate <=> D-Xylulose 5-phosphate (R01529, EC 5.1.3.1). Catalysed by ribulose-phosphate 3-epimerase: Tmari_1726.
Step 5: From the product of step 3: D-Ribulose 5-phosphate <=> D-Ribose 5-phosphate. D-Ribose 5-phosphate <=> D-Ribulose 5-phosphate (R01056, EC 5.3.1.6). Catalysed by ribose 5-phosphate isomerase B: Tmari_1084.
Step 6: D-Ribose 5-phosphate + D-Xylulose 5-phosphate <=> Sedoheptulose 7-phosphate + D-Glyceraldehyde 3-phosphate. Sedoheptulose 7-phosphate + D-Glyceraldehyde 3-phosphate <=> D-Ribose 5-phosphate + D-Xylulose 5-phosphate (R01641, EC 2.2.1.1). Catalysed by transketolase: Tmari_0955, Tmari_0956, Tmari_1771.
Step 7: Sedoheptulose 7-phosphate + D-Glyceraldehyde 3-phosphate <=> D-Erythrose 4-phosphate + D-Fructose 6-phosphate (R08575, EC 2.2.1.2). Catalysed by transaldolase: Tmari_0293.
Step 8: D-Erythrose 4-phosphate + D-Xylulose 5-phosphate <=> D-Fructose 6-phosphate + D-Glyceraldehyde 3-phosphate. D-Fructose 6-phosphate + D-Glyceraldehyde 3-phosphate <=> D-Erythrose 4-phosphate + D-Xylulose 5-phosphate (R01067, EC 2.2.1.1). Catalysed by transketolase: Tmari_0955, Tmari_0956, Tmari_1771.
Step 9: D-Fructose 6-phosphate <=> alpha-D-Glucose 6-phosphate. alpha-D-Glucose 6-phosphate <=> D-Fructose 6-phosphate (R13199, EC 5.3.1.9). Catalysed by glucose-6-phosphate isomerase: Tmari_1392.
Step 10: alpha-D-Glucose 6-phosphate <=> beta-D-Glucose 6-phosphate (R02739, EC 5.3.1.9). Catalysed by glucose-6-phosphate isomerase: Tmari_1392.

## Reaction sequence 3
Step 1: Pyruvate <=> (S)-2-Acetolactate. (S)-2-Acetolactate + CO2 <=> 2 Pyruvate (R00226, EC 2.2.1.6). Catalysed by acetolactate synthase I/II/III large subunit: Tmari_0545; acetolactate synthase I/III small subunit: Tmari_0546.
Step 2: (S)-2-Acetolactate <=> 3-Hydroxy-3-methyl-2-oxobutanoic acid (R05071, EC 1.1.1.86). Catalysed by ketol-acid reductoisomerase: Tmari_0547.
Step 3: 3-Hydroxy-3-methyl-2-oxobutanoic acid => (R)-2,3-Dihydroxy-3-methylbutanoate. (R)-2,3-Dihydroxy-3-methylbutanoate + NADP+ <=> 3-Hydroxy-3-methyl-2-oxobutanoic acid + NADPH + H+ (R04440, EC 1.1.1.86). Catalysed by ketol-acid reductoisomerase: Tmari_0547.
Alternative to steps 2-3: (S)-2-Acetolactate => (R)-2,3-Dihydroxy-3-methylbutanoate. (R)-2,3-Dihydroxy-3-methylbutanoate + NADP+ <=> (S)-2-Acetolactate + NADPH + H+ (R04439, EC 1.1.1.86). Catalysed by ketol-acid reductoisomerase: Tmari_0547.
Step 4: (R)-2,3-Dihydroxy-3-methylbutanoate <=> 3-Methyl-2-oxobutanoic acid. (R)-2,3-Dihydroxy-3-methylbutanoate <=> 3-Methyl-2-oxobutanoic acid + H2O (R04441, EC 4.2.1.9). Catalysed by dihydroxy-acid dehydratase: Tmari_0548.
Step 5: 3-Methyl-2-oxobutanoic acid <=> L-Valine. L-Valine + 2-Oxoglutarate <=> 3-Methyl-2-oxobutanoic acid + L-Glutamate (R01214, EC 2.6.1.42). Catalysed by branched-chain amino acid aminotransferase: Tmari_0833.
Step 6: New starting compound: 2-Oxobutanoate <=> (S)-2-Aceto-2-hydroxybutanoate. Pyruvate + 2-Oxobutanoate <=> (S)-2-Aceto-2-hydroxybutanoate + CO2 (R08648, EC 2.2.1.6). Catalysed by acetolactate synthase I/II/III large subunit: Tmari_0545; acetolactate synthase I/III small subunit: Tmari_0546.
Step 7: (S)-2-Aceto-2-hydroxybutanoate <=> (R)-3-Hydroxy-3-methyl-2-oxopentanoate (R05069, EC 1.1.1.86). Catalysed by ketol-acid reductoisomerase: Tmari_0547.
Step 8: (R)-3-Hydroxy-3-methyl-2-oxopentanoate => (R)-2,3-Dihydroxy-3-methylpentanoate. (R)-2,3-Dihydroxy-3-methylpentanoate + NADP+ <=> (R)-3-Hydroxy-3-methyl-2-oxopentanoate + NADPH + H+ (R05068, EC 1.1.1.86). Catalysed by ketol-acid reductoisomerase: Tmari_0547.
Step 9: (R)-2,3-Dihydroxy-3-methylpentanoate <=> (S)-3-Methyl-2-oxopentanoic acid. (R)-2,3-Dihydroxy-3-methylpentanoate <=> (S)-3-Methyl-2-oxopentanoic acid + H2O (R05070, EC 4.2.1.9). Catalysed by dihydroxy-acid dehydratase: Tmari_0548.
Step 10: (S)-3-Methyl-2-oxopentanoic acid <=> L-Isoleucine. L-Isoleucine + 2-Oxoglutarate <=> (S)-3-Methyl-2-oxopentanoic acid + L-Glutamate (R02199, EC 2.6.1.42). Catalysed by branched-chain amino acid aminotransferase: Tmari_0833.

## Reaction sequence 4
Step 1: 5-Phospho-alpha-D-ribose 1-diphosphate + L-Glutamine <=> 5-Phosphoribosylamine. 5-Phosphoribosylamine + Diphosphate + L-Glutamate <=> L-Glutamine + 5-Phospho-alpha-D-ribose 1-diphosphate + H2O (R01072, EC 2.4.2.14). Catalysed by amidophosphoribosyltransferase: Tmari_1252.
Step 2: 5-Phosphoribosylamine <=> 5'-Phosphoribosylglycinamide. ATP + 5-Phosphoribosylamine + Glycine <=> ADP + Orthophosphate + 5'-Phosphoribosylglycinamide (R04144, EC 6.3.4.13). Catalysed by phosphoribosylamine---glycine ligase: Tmari_1255.
Step 3: 5'-Phosphoribosylglycinamide <=> 5'-Phosphoribosyl-N-formylglycinamide. 10-Formyltetrahydrofolate + 5'-Phosphoribosylglycinamide <=> Tetrahydrofolate + 5'-Phosphoribosyl-N-formylglycinamide (R04325, EC 2.1.2.2). Catalysed by phosphoribosylglycinamide formyltransferase 1: Tmari_1253.
Step 4: 5'-Phosphoribosyl-N-formylglycinamide <=> 2-(Formamido)-N1-(5'-phosphoribosyl)acetamidine. ATP + 5'-Phosphoribosyl-N-formylglycinamide + L-Glutamine + H2O <=> ADP + Orthophosphate + 2-(Formamido)-N1-(5'-phosphoribosyl)acetamidine + L-Glutamate (R04463, EC 6.3.5.3). Catalysed by phosphoribosylformylglycinamidine synthase subunit PurS: Tmari_1249; phosphoribosylformylglycinamidine synthase subunit PurQ / glutaminase: Tmari_1250; phosphoribosylformylglycinamidine synthase subunit PurL: Tmari_1251.
Step 5: 2-(Formamido)-N1-(5'-phosphoribosyl)acetamidine <=> Aminoimidazole ribotide. ATP + 2-(Formamido)-N1-(5'-phosphoribosyl)acetamidine <=> ADP + Orthophosphate + Aminoimidazole ribotide (R04208, EC 6.3.3.1). Catalysed by phosphoribosylformylglycinamidine cyclo-ligase: Tmari_1256.
Step 6: Aminoimidazole ribotide <=> 5-Carboxyamino-1-(5-phospho-D-ribosyl)imidazole. ATP + Aminoimidazole ribotide + HCO3- <=> ADP + Orthophosphate + 5-Carboxyamino-1-(5-phospho-D-ribosyl)imidazole (R07404, EC 6.3.4.18). Catalysed by 5-(carboxyamino)imidazole ribonucleotide synthase: Tmari_0444.
Step 7: 5-Carboxyamino-1-(5-phospho-D-ribosyl)imidazole <=> 1-(5-Phospho-D-ribosyl)-5-amino-4-imidazolecarboxylate (R07405, EC 5.4.99.18). Catalysed by 5-(carboxyamino)imidazole ribonucleotide mutase: Tmari_0443.
Step 8: 1-(5-Phospho-D-ribosyl)-5-amino-4-imidazolecarboxylate <=> 1-(5'-Phosphoribosyl)-5-amino-4-(N-succinocarboxamide)-imidazole. ATP + 1-(5-Phospho-D-ribosyl)-5-amino-4-imidazolecarboxylate + L-Aspartate <=> ADP + Orthophosphate + 1-(5'-Phosphoribosyl)-5-amino-4-(N-succinocarboxamide)-imidazole (R04591, EC 6.3.2.6). Catalysed by phosphoribosylaminoimidazole-succinocarboxamide synthase: Tmari_1248.
Step 9: 1-(5'-Phosphoribosyl)-5-amino-4-(N-succinocarboxamide)-imidazole <=> 1-(5'-Phosphoribosyl)-5-amino-4-imidazolecarboxamide. 1-(5'-Phosphoribosyl)-5-amino-4-(N-succinocarboxamide)-imidazole <=> Fumarate + 1-(5'-Phosphoribosyl)-5-amino-4-imidazolecarboxamide (R04559, EC 4.3.2.2). Catalysed by adenylosuccinate lyase: Tmari_1101.
Step 10: 1-(5'-Phosphoribosyl)-5-amino-4-imidazolecarboxamide <=> 1-(5'-Phosphoribosyl)-5-formamido-4-imidazolecarboxamide. 10-Formyltetrahydrofolate + 1-(5'-Phosphoribosyl)-5-amino-4-imidazolecarboxamide <=> Tetrahydrofolate + 1-(5'-Phosphoribosyl)-5-formamido-4-imidazolecarboxamide (R04560, EC 2.1.2.3). Catalysed by phosphoribosylaminoimidazolecarboxamide formyltransferase / IMP cyclohydrolase: Tmari_1254.
Step 11: 1-(5'-Phosphoribosyl)-5-formamido-4-imidazolecarboxamide <=> IMP. IMP + H2O <=> 1-(5'-Phosphoribosyl)-5-formamido-4-imidazolecarboxamide (R01127, EC 3.5.4.10). Catalysed by phosphoribosylaminoimidazolecarboxamide formyltransferase / IMP cyclohydrolase: Tmari_1254.

## Reaction sequence 5
Step 1: 5-Phospho-alpha-D-ribose 1-diphosphate <=> 1-(5-Phospho-D-ribosyl)-ATP. 1-(5-Phospho-D-ribosyl)-ATP + Diphosphate <=> ATP + 5-Phospho-alpha-D-ribose 1-diphosphate (R01071, EC 2.4.2.17). Catalysed by ATP phosphoribosyltransferase: Tmari_1046.
Step 2: 1-(5-Phospho-D-ribosyl)-ATP <=> Phosphoribosyl-AMP. 1-(5-Phospho-D-ribosyl)-ATP + H2O <=> Phosphoribosyl-AMP + Diphosphate (R04035, EC 3.6.1.31). Catalysed by phosphoribosyl-AMP cyclohydrolase / phosphoribosyl-ATP pyrophosphohydrolase: Tmari_1039.
Step 3: Phosphoribosyl-AMP <=> 5-(5-Phospho-D-ribosylaminoformimino)-1-(5-phosphoribosyl)-imidazole-4-carboxamide. Phosphoribosyl-AMP + H2O <=> 5-(5-Phospho-D-ribosylaminoformimino)-1-(5-phosphoribosyl)-imidazole-4-carboxamide (R04037, EC 3.5.4.19). Catalysed by phosphoribosyl-AMP cyclohydrolase / phosphoribosyl-ATP pyrophosphohydrolase: Tmari_1039.
Step 4: 5-(5-Phospho-D-ribosylaminoformimino)-1-(5-phosphoribosyl)-imidazole-4-carboxamide <=> N-(5'-Phospho-D-1'-ribulosylformimino)-5-amino-1-(5''-phospho-D-ribosyl)-4-imidazolecarboxamide (R04640, EC 5.3.1.16). Catalysed by phosphoribosylformimino-5-aminoimidazole carboxamide ribotide isomerase: Tmari_1041.
Step 5: N-(5'-Phospho-D-1'-ribulosylformimino)-5-amino-1-(5''-phospho-D-ribosyl)-4-imidazolecarboxamide <=> D-erythro-1-(Imidazol-4-yl)glycerol 3-phosphate. N-(5'-Phospho-D-1'-ribulosylformimino)-5-amino-1-(5''-phospho-D-ribosyl)-4-imidazolecarboxamide + L-Glutamine <=> D-erythro-1-(Imidazol-4-yl)glycerol 3-phosphate + 1-(5'-Phosphoribosyl)-5-amino-4-imidazolecarboxamide + L-Glutamate (R04558, EC 4.3.2.10). Catalysed by imidazole glycerol-phosphate synthase subunit HisF: Tmari_1040; imidazole glycerol-phosphate synthase subunit HisH: Tmari_1042.
Step 6: D-erythro-1-(Imidazol-4-yl)glycerol 3-phosphate <=> 3-(Imidazol-4-yl)-2-oxopropyl phosphate. D-erythro-1-(Imidazol-4-yl)glycerol 3-phosphate <=> 3-(Imidazol-4-yl)-2-oxopropyl phosphate + H2O (R03457, EC 4.2.1.19). Catalysed by imidazoleglycerol-phosphate dehydratase: Tmari_1043.
Step 7: 3-(Imidazol-4-yl)-2-oxopropyl phosphate <=> L-Histidinol phosphate. L-Histidinol phosphate + 2-Oxoglutarate <=> 3-(Imidazol-4-yl)-2-oxopropyl phosphate + L-Glutamate (R03243, EC 2.6.1.9). Catalysed by histidinol-phosphate aminotransferase: Tmari_1044.
Step 8: L-Histidinol phosphate <=> L-Histidinol. L-Histidinol phosphate + H2O <=> L-Histidinol + Orthophosphate (R03013, EC 3.1.3.15). Catalysed by histidinol-phosphatase (PHP family): Tmari_0805.
Step 9: L-Histidinol <=> L-Histidinal. L-Histidinol + NAD+ <=> L-Histidinal + NADH + H+ (R03012, EC 1.1.1.23). Catalysed by histidinol dehydrogenase: Tmari_1045.
Step 10: L-Histidinal <=> L-Histidine. L-Histidinal + H2O + NAD+ <=> L-Histidine + NADH + H+ (R01163, EC 1.1.1.23). Catalysed by histidinol dehydrogenase: Tmari_1045.

## Reaction sequence 6 (genes listed for only part of it)
Step 1: alpha-D-Glucose <=> alpha-D-Glucose 6-phosphate. ATP + alpha-D-Glucose <=> ADP + alpha-D-Glucose 6-phosphate (R01786, EC 2.7.1.2). Catalysed by glucokinase: Tmari_1477.
Step 2: alpha-D-Glucose 6-phosphate <=> D-Fructose 6-phosphate. Reaction R13199 (Tmari_1392), as in step 9 of reaction sequence 2.
Step 3: D-Fructose 6-phosphate <=> D-Fructose 1,6-bisphosphate. ATP + D-Fructose 6-phosphate <=> ADP + D-Fructose 1,6-bisphosphate (R00756, EC 2.7.1.11). Catalysed by 6-phosphofructokinase 1: Tmari_0207; ATP-dependent phosphofructokinase / diphosphate-dependent phosphofructokinase: Tmari_0287.
Step 4: D-Fructose 1,6-bisphosphate <=> Glycerone phosphate + D-Glyceraldehyde 3-phosphate (R01068, EC 4.1.2.13). Catalysed by fructose-bisphosphate aldolase, class II: Tmari_0271.
Step 5: Glycerone phosphate <=> D-Glyceraldehyde 3-phosphate. Reaction R01015. No gene is listed for this step.
Step 6: D-Glyceraldehyde 3-phosphate <=> 3-Phospho-D-glyceroyl phosphate. D-Glyceraldehyde 3-phosphate + Orthophosphate + NAD+ <=> 3-Phospho-D-glyceroyl phosphate + NADH + H+ (R01061, EC 1.2.1.12). Catalysed by glyceraldehyde 3-phosphate dehydrogenase (phosphorylating): Tmari_0688.
Step 7: 3-Phospho-D-glyceroyl phosphate <=> 3-Phospho-D-glycerate. ATP + 3-Phospho-D-glycerate <=> ADP + 3-Phospho-D-glyceroyl phosphate (R01512, EC 2.7.2.3). Catalysed by phosphoglycerate kinase: Tmari_0689.
Step 8: 3-Phospho-D-glycerate <=> 2-Phospho-D-glycerate. 2-Phospho-D-glycerate <=> 3-Phospho-D-glycerate (R01518, EC 5.4.2.12). Catalysed by 2,3-bisphosphoglycerate-independent phosphoglycerate mutase: Tmari_1783.
Step 9: 2-Phospho-D-glycerate <=> Phosphoenolpyruvate. 2-Phospho-D-glycerate <=> Phosphoenolpyruvate + H2O (R00658, EC 4.2.1.11). Catalysed by enolase 1/2/3: Tmari_0879.
Step 10: Phosphoenolpyruvate <=> Pyruvate. ATP + Pyruvate <=> ADP + Phosphoenolpyruvate (R00200, EC 2.7.1.40). Catalysed by pyruvate kinase: Tmari_0206.

## Reaction sequence 7
Step 1: L-Aspartate <=> Iminoaspartate. L-Aspartate + NAD+ <=> Iminoaspartate + NADH + H+ (R07410, EC 1.4.1.21). Catalysed by aspartate dehydrogenase: Tmari_1652. Alternatively: L-Aspartate + NADP+ <=> Iminoaspartate + NADPH + H+ (R07407, EC 1.4.1.21). Catalysed by aspartate dehydrogenase: Tmari_1652.
Step 2: Iminoaspartate <=> Quinolinate. Quinolinate + 2 H2O + Orthophosphate <=> Iminoaspartate + Glycerone phosphate (R04292, EC 2.5.1.72). Catalysed by quinolinate synthase: Tmari_1653.
Step 3: Quinolinate <=> Nicotinate D-ribonucleotide. Nicotinate D-ribonucleotide + Diphosphate + CO2 <=> Quinolinate + 5-Phospho-alpha-D-ribose 1-diphosphate (R03348, EC 2.4.2.19). Catalysed by nicotinate-nucleotide pyrophosphorylase (carboxylating): Tmari_1654.
Step 4: Nicotinate D-ribonucleotide <=> Deamino-NAD+. ATP + Nicotinate D-ribonucleotide <=> Diphosphate + Deamino-NAD+ (R03005, EC 2.7.7.18). Catalysed by nicotinate-nucleotide adenylyltransferase: Tmari_0094.
Step 5: Deamino-NAD+ <=> NAD+. ATP + Deamino-NAD+ + Ammonia <=> AMP + Diphosphate + NAD+ (R00189, EC 6.3.1.5). Catalysed by NAD+ synthase: Tmari_0645. Alternatively: ATP + Deamino-NAD+ + L-Glutamine + H2O <=> AMP + Diphosphate + NAD+ + L-Glutamate (R00257, EC 6.3.5.1). Catalysed by NAD+ synthase (glutamine-hydrolysing): Tmari_1258.

## Reaction sequence 8
Step 1: D-Fructose 6-phosphate <=> D-Glucosamine 6-phosphate. L-Glutamine + D-Fructose 6-phosphate <=> L-Glutamate + D-Glucosamine 6-phosphate (R00768, EC 2.6.1.16). Catalysed by glutamine---fructose-6-phosphate transaminase (isomerizing): Tmari_0146, Tmari_0814.
Step 2: D-Glucosamine 6-phosphate <=> alpha-D-Glucosamine 1-phosphate. alpha-D-Glucosamine 1-phosphate <=> D-Glucosamine 6-phosphate (R02060, EC 5.4.2.10). Catalysed by phosphoglucosamine mutase: Tmari_0182.
Step 3: alpha-D-Glucosamine 1-phosphate <=> N-Acetyl-alpha-D-glucosamine 1-phosphate. Acetyl-CoA + alpha-D-Glucosamine 1-phosphate <=> CoA + N-Acetyl-alpha-D-glucosamine 1-phosphate (R05332, EC 2.3.1.157). Catalysed by bifunctional UDP-N-acetylglucosamine pyrophosphorylase / glucosamine-1-phosphate N-acetyltransferase: Tmari_1638.
Step 4: N-Acetyl-alpha-D-glucosamine 1-phosphate <=> UDP-N-acetyl-alpha-D-glucosamine. UTP + N-Acetyl-alpha-D-glucosamine 1-phosphate <=> Diphosphate + UDP-N-acetyl-alpha-D-glucosamine (R00416, EC 2.7.7.23). Catalysed by bifunctional UDP-N-acetylglucosamine pyrophosphorylase / glucosamine-1-phosphate N-acetyltransferase: Tmari_1638.
Step 5: UDP-N-acetyl-alpha-D-glucosamine <=> UDP-N-acetyl-3-(1-carboxyvinyl)-D-glucosamine. Phosphoenolpyruvate + UDP-N-acetyl-alpha-D-glucosamine <=> UDP-N-acetyl-3-(1-carboxyvinyl)-D-glucosamine + Orthophosphate (R00660, EC 2.5.1.7). Catalysed by UDP-N-acetylglucosamine 1-carboxyvinyltransferase: Tmari_0105.
Step 6: UDP-N-acetyl-3-(1-carboxyvinyl)-D-glucosamine <=> UDP-N-acetylmuramate. UDP-N-acetylmuramate + NAD+ <=> UDP-N-acetyl-3-(1-carboxyvinyl)-D-glucosamine + NADH + H+ (R03191, EC 1.3.1.98). Catalysed by UDP-N-acetylmuramate dehydrogenase: Tmari_1722. Alternatively: UDP-N-acetylmuramate + NADP+ <=> UDP-N-acetyl-3-(1-carboxyvinyl)-D-glucosamine + NADPH + H+ (R03192, EC 1.3.1.98). Catalysed by UDP-N-acetylmuramate dehydrogenase: Tmari_1722.

## Reaction sequence 9
Step 1: Chorismate <=> Anthranilate. Chorismate + Ammonia <=> Anthranilate + Pyruvate + H2O (R00985, EC 4.1.3.27). Catalysed by anthranilate synthase component I: Tmari_0140; anthranilate synthase/phosphoribosyltransferase: Tmari_0139. Alternatively: Chorismate + L-Glutamine <=> Anthranilate + Pyruvate + L-Glutamate (R00986, EC 4.1.3.27). Catalysed by anthranilate synthase component I: Tmari_0140; anthranilate synthase/phosphoribosyltransferase: Tmari_0139.
Step 2: Anthranilate <=> N-(5-Phospho-D-ribosyl)anthranilate. N-(5-Phospho-D-ribosyl)anthranilate + Diphosphate <=> Anthranilate + 5-Phospho-alpha-D-ribose 1-diphosphate (R01073, EC 2.4.2.18). Catalysed by anthranilate synthase/phosphoribosyltransferase: Tmari_0139.
Step 3: N-(5-Phospho-D-ribosyl)anthranilate <=> 1-(2-Carboxyphenylamino)-1-deoxy-D-ribulose 5-phosphate (R03509, EC 5.3.1.24). Catalysed by phosphoribosylanthranilate isomerase: Tmari_0137.
Step 4: 1-(2-Carboxyphenylamino)-1-deoxy-D-ribulose 5-phosphate <=> Indoleglycerol phosphate. 1-(2-Carboxyphenylamino)-1-deoxy-D-ribulose 5-phosphate <=> Indoleglycerol phosphate + CO2 + H2O (R03508, EC 4.1.1.48). Catalysed by indole-3-glycerol phosphate synthase: Tmari_0138.
Step 5: Indoleglycerol phosphate <=> L-Tryptophan. L-Serine + Indoleglycerol phosphate <=> L-Tryptophan + D-Glyceraldehyde 3-phosphate + H2O (R02722, EC 4.2.1.20). Catalysed by tryptophan synthase alpha chain: Tmari_0135; tryptophan synthase beta chain: Tmari_0136; tryptophan synthase beta chain: Tmari_0536.

## Reaction sequence 10
Step 1: L-Glutamine <=> Carbamoyl phosphate. 2 ATP + L-Glutamine + HCO3- + H2O <=> 2 ADP + Orthophosphate + L-Glutamate + Carbamoyl phosphate (R00575, EC 6.3.5.5). Catalysed by carbamoyl-phosphate synthase large subunit: Tmari_0554; carbamoyl-phosphate synthase small subunit: Tmari_0555.
Step 2: Carbamoyl phosphate <=> N-Carbamoyl-L-aspartate. Carbamoyl phosphate + L-Aspartate <=> Orthophosphate + N-Carbamoyl-L-aspartate (R01397, EC 2.1.3.2). Catalysed by aspartate carbamoyltransferase: Tmari_1651.
Step 3: N-Carbamoyl-L-aspartate <=> (S)-Dihydroorotate. (S)-Dihydroorotate + H2O <=> N-Carbamoyl-L-aspartate (R01993, EC 3.5.2.3). Catalysed by dihydroorotase: Tmari_0333.
Step 4: (S)-Dihydroorotate <=> Orotate. (S)-Dihydroorotate + NAD+ <=> Orotate + H+ + NADH (R01869, EC 1.3.1.14). Catalysed by dihydroorotate dehydrogenase electron transfer subunit: Tmari_0332; dihydroorotate dehydrogenase (NAD+) catalytic subunit: Tmari_0331.
Step 5: Orotate + 5-Phospho-alpha-D-ribose 1-diphosphate <=> Orotidine 5'-phosphate. Orotidine 5'-phosphate + Diphosphate <=> Orotate + 5-Phospho-alpha-D-ribose 1-diphosphate (R01870, EC 2.4.2.10). Catalysed by orotate phosphoribosyltransferase: Tmari_0329.
Step 6: Orotidine 5'-phosphate <=> UMP. Orotidine 5'-phosphate <=> UMP + CO2 (R00965, EC 4.1.1.23). Catalysed by orotidine-5'-phosphate decarboxylase: Tmari_0330.

## Reaction sequence 11
Step 1: L-Aspartate <=> 4-Phospho-L-aspartate. ATP + L-Aspartate <=> ADP + 4-Phospho-L-aspartate (R00480, EC 2.7.2.4). Catalysed by aspartate kinase: Tmari_1526; bifunctional aspartokinase / homoserine dehydrogenase 1: Tmari_0544.
Step 2: 4-Phospho-L-aspartate <=> L-Aspartate 4-semialdehyde. L-Aspartate 4-semialdehyde + Orthophosphate + NADP+ <=> 4-Phospho-L-aspartate + NADPH + H+ (R02291, EC 1.2.1.11). Catalysed by aspartate-semialdehyde dehydrogenase: Tmari_1531.
Step 3: L-Aspartate 4-semialdehyde <=> L-Homoserine. L-Homoserine + NAD+ <=> L-Aspartate 4-semialdehyde + NADH + H+ (R01773, EC 1.1.1.3). Catalysed by bifunctional aspartokinase / homoserine dehydrogenase 1: Tmari_0544. Alternatively: L-Homoserine + NADP+ <=> L-Aspartate 4-semialdehyde + NADPH + H+ (R01775, EC 1.1.1.3). Catalysed by bifunctional aspartokinase / homoserine dehydrogenase 1: Tmari_0544.
Step 4: L-Homoserine <=> O-Phospho-L-homoserine. ATP + L-Homoserine <=> ADP + O-Phospho-L-homoserine (R01771, EC 2.7.1.39). Catalysed by homoserine kinase: Tmari_0542.
Step 5: O-Phospho-L-homoserine <=> L-Threonine. O-Phospho-L-homoserine + H2O <=> L-Threonine + Orthophosphate (R01466, EC 4.2.3.1). Catalysed by threonine synthase: Tmari_0543.

## Reaction sequence 12
Step 1: L-Glutamate <=> N-Acetyl-L-glutamate. Acetyl-CoA + L-Glutamate <=> CoA + N-Acetyl-L-glutamate (R00259, EC 2.3.1.1). Catalysed by glutamate N-acetyltransferase / amino-acid N-acetyltransferase: Tmari_1792.
Step 2: N-Acetyl-L-glutamate <=> N-Acetyl-L-glutamate 5-phosphate. ATP + N-Acetyl-L-glutamate <=> ADP + N-Acetyl-L-glutamate 5-phosphate (R02649, EC 2.7.2.8). Catalysed by acetylglutamate kinase: Tmari_1793.
Step 3: N-Acetyl-L-glutamate 5-phosphate <=> N-Acetyl-L-glutamate 5-semialdehyde. N-Acetyl-L-glutamate 5-semialdehyde + Orthophosphate + NADP+ <=> N-Acetyl-L-glutamate 5-phosphate + NADPH + H+ (R03443, EC 1.2.1.38). Catalysed by N-acetyl-gamma-glutamyl-phosphate reductase: Tmari_1791.

The pathway described above: Metabolic pathways - Thermotoga maritima MSB8
KEGG pathway tmm01100
Class: Pathway map
